1226753.6 (emmamglass/ProbioticsAndWomensHealth): Glycerolipid metabolism
Organism: Mycolicibacterium mucogenicum DSM 44124
8 reactions and 53 genes.
The model file names no subsystems; reactions are grouped by the subsystem or pathway that their identifiers have in BiGG, VMH, KEGG or MetaCyc, so a group may be only a fragment of its pathway.
Identifiers like mdx:BTO20_34820 are KEGG genes, often of other species, which seem to stand in for this genome's matching genes.

1. D-Glyceraldehyde:Nad+ Oxidoreductase (rxn32139_c), EC 1.2.1.3
   D-Glyceraldehyde + H2O + NAD → Glycerate + NADH + 2 H+  (cytosol)
   Genes: mdx:BTO20_34820 or mcb:Mycch_1580 or mnv:MNVI_17930 or mpa:MAP_1658 or mcb:Mycch_2488 or tsm:ASU32_21110 or mthn:4412656_00421 or myn:MyAD_07990 or mter:4434518_00084 or mcht:MCHIJ_20770 or mit:OCO_33880 or mhib:MHIB_28710

2. Acyl-Coa:1,2-Diacyl-Sn-Glycerol O-Acyltransferase (rxn06145_c), EC 2.3.1.20
   Triglyceride + CoA ⇌ Acyl-CoA + 1,2-Diacyl-sn-glycerol  (cytosol)
   Genes: mmc:Mmcs_4183 or mdx:BTO20_13265 or myv:G155_12935 or myn:MyAD_05125 or mdx:BTO20_02805 or mdx:BTO20_21800 or msa:Mycsm_04308 or rhs:A3Q41_00978 or mrh:MycrhN_6108 or asd:AS9A_2342 or mtu:Rv2285 or mrh:MycrhN_0995 or mdx:BTO20_24845 or myv:G155_01195 or mjl:Mjls_4405 or mdx:BTO20_04630 or mvq:MYVA_5473 or mkr:MKOR_32900 or mva:Mvan_2954 or gor:KTR9_0207 or mgro:FZ046_05105 or asd:AS9A_2262 or mjl:Mjls_1389 or mgo:AFA91_33145

3. ATP:1,2-diacylglycerol 3-phosphotransferase (rxn06139_c), EC 2.7.1.107
   1,2-Diacyl-sn-glycerol + ATP ⇌ 1,2-diacyl-sn-glycerol 3-phosphate + ADP + H+  (cytosol)
   Genes: kqi:F1D05_07985 or pcag:NCTC12856_00408 or mauu:NCTC10437_03519

4. Diacylglycerol Acylhydrolase (rxn15536_c), EC 3.1.1.3, 3.1.1.79
   H2O + 1,2-Diacyl-sn-glycerol ⇌ Carboxylic acid + Glyceride + H+  (cytosol)
   Genes: cgs:C624_08205 or mab:MAB_4351 or mmae:MMARE11_14600 or rha:RHA1_ro04722 or mmi:MMAR_1547 or mli:MULP_01676

5. Monoacylglycerol Acylhydrolase (rxn15667_c), EC 3.1.1.23, 3.1.1.79
   H2O + Glyceride ⇌ Carboxylic acid + H+ + Glycerol  (cytosol)
   Genes: rhw:BFN03_00240 or erl:AOC36_10260 or dpt:Deipr_1395 or nno:NONO_c30770 or skr:BRX40_19465

6. ATP:glycerol 3-phosphotransferase (rxn00615_c), EC 2.7.1.30
   ATP + Glycerol ⇌ ADP + H+ + Glycerol-3-phosphate  (cytosol)
   Genes: mcht:MCHIJ_18030

7. Sn-Glycerol-3-Phosphate Phosphohydrolase (rxn00610_c), EC 3.1.3.21
   Glycerol-3-phosphate + H2O → Glycerol + Phosphate  (cytosol)
   Genes: mrh:MycrhN_4681 or mhib:MHIB_13000

8. Triacylglycerol acylhydrolase (rxn15315_c), EC 3.1.1.3
   H2O + Triglyceride ⇌ 1,2-Diacyl-sn-glycerol + H+ + Fatty acid  (cytosol)
   Genes: cgs:C624_08205 or mab:MAB_4351 or mmae:MMARE11_14600 or rha:RHA1_ro04722 or mmi:MMAR_1547 or mli:MULP_01676